A KEGG organism pathway
Organism: Streptococcus pneumoniae 670-6B (serotype 6B) (Prokaryotes > Bacteria > Bacilli > Streptococcus)
Derived from the reference map by orthology, which does not show that the pathway is active here.

Reactions
L-Aspartate => L-Asparagine. ATP + L-Aspartate + Ammonia <=> AMP + Diphosphate + L-Asparagine (R00483, EC 6.3.1.1). Catalysed by aspartate--ammonia ligase: asnA (SP670_2049).
L-Asparagine => L-Aspartate. L-Asparagine + H2O <=> L-Aspartate + Ammonia (R00485, EC 3.5.1.1). Catalysed by L-asparaginase: SP670_2076.
Glycine <=> L-Serine. 5,10-Methylenetetrahydrofolate + Glycine + H2O <=> Tetrahydrofolate + L-Serine (R00945, EC 2.1.2.1). Catalysed by glycine hydroxymethyltransferase: glyA (SP670_1297).

The pathway described above: Cyanoamino acid metabolism - Streptococcus pneumoniae 670-6B (serotype 6B)
KEGG pathway snb00460
Class: Metabolism > Metabolism of other amino acids
